Glycolysis / Gluconeogenesis in Phycisphaera mikurensis NBRC 102666
Subsystem of KBase model GCF_000284115.1, a genome-scale metabolic model of Phycisphaera mikurensis NBRC 102666. It holds 18 reactions and 21 genes.
The model file names no subsystems; reactions are grouped by the subsystem or pathway that their identifiers have in BiGG, VMH, KEGG or MetaCyc, so a group may be only a fragment of its pathway.

1. ATP:oxaloacetate carboxy-lyase (transphosphorylating;phosphoenolpyruvate-forming), EC 4.1.1.49
   ATP + Oxaloacetate -> ADP + CO2 + Phosphoenolpyruvate  (cytosol)
   Genes: PSMK_RS12665
   KEGG R00341

2. ATP:pyruvate 2-O-phosphotransferase, EC 2.7.1.40
   ATP + Pyruvate <-> ADP + Phosphoenolpyruvate + H+  (cytosol)
   Genes: PSMK_RS12250
   KEGG R00200

3. 2-phospho-D-glycerate hydro-lyase (phosphoenolpyruvate-forming), EC 4.2.1.11
   2-Phospho-D-glycerate <-> H2O + Phosphoenolpyruvate  (cytosol)
   Genes: PSMK_RS11035
   KEGG R00658

4. D-Glyceraldehyde-3-phosphate:NAD+ oxidoreductase(phosphorylating), EC 1.2.1.12, 1.2.1.59
   NAD + Phosphate + Glyceraldehyde3-phosphate <-> NADH + H+ + 1,3-Bisphospho-D-glycerate  (cytosol)
   Genes: PSMK_RS09205
   KEGG R01061

5. ATP:3-phospho-D-glycerate 1-phosphotransferase, EC 2.7.2.3
   ATP + 3-Phosphoglycerate <-> ADP + 1,3-Bisphospho-D-glycerate  (cytosol)
   Genes: PSMK_RS05935
   KEGG R01512

6. 3-Phospho-D-glyceroyl phosphate phosphohydrolase, EC 3.6.1.7
   H2O + 1,3-Bisphospho-D-glycerate -> Phosphate + H+ + 3-Phosphoglycerate  (cytosol)
   Genes: PSMK_RS14815
   KEGG R01515

7. 2-Phospho-D-glycerate 2,3-phosphomutase, EC 5.4.2.1, 5.4.2.11, 5.4.2.12
   2-Phospho-D-glycerate <-> 3-Phosphoglycerate  (cytosol)
   Genes: PSMK_RS07150
   KEGG R01518

8. D-glyceraldehyde-3-phosphate aldose-ketose-isomerase, EC 5.3.1.1
   Glyceraldehyde3-phosphate <-> Glycerone-phosphate  (cytosol)
   Genes: PSMK_RS02435
   KEGG R01015

9. Ethanol:NAD+ oxidoreductase, EC 1.1.1.1, 1.1.1.71
   NAD + Ethanol <-> NADH + H+ + Acetaldehyde  (cytosol)
   Genes: PSMK_RS13860 and PSMK_RS10025
   KEGG R00754

10. Acetaldehyde:NAD+ oxidoreductase, EC 1.2.1.3, 1.2.1.5
   H2O + NAD + Acetaldehyde -> NADH + Acetate + 2 H+  (cytosol)
   Genes: PSMK_RS08720 and PSMK_RS02650 and PSMK_RS11280
   KEGG R00710

11. Acetate:CoA ligase (AMP-forming), EC 6.2.1.1
   ATP + CoA + Acetate <-> PPi + AMP + Acetyl-CoA + H+  (cytosol)
   Genes: PSMK_RS10790
   KEGG R00235

12. acetyl-CoA:enzyme N6-(dihydrolipoyl)lysine S-acetyltransferase, EC 2.3.1.12
   Acetyl-CoA + Dihydrolipoamide <-> CoA + S-Acetyldihydrolipoamide  (cytosol)
   Genes: PSMK_RS05985
   KEGG R02569

13. 2-(alpha-Hydroxyethyl)thiamine diphosphate:lipoamide, EC 1.2.4.1
   Lipoamide + 2-Hydroxyethyl-ThPP <-> TPP + S-Acetyldihydrolipoamide  (cytosol)
   Genes: PSMK_RS00120 and PSMK_RS00135
   KEGG R03270

14. pyruvate:thiamin diphosphate acetaldehydetransferase (decarboxylating), EC 1.2.4.1, 2.2.1.6, 4.1.1.1
   Pyruvate + TPP + H+ -> CO2 + 2-Hydroxyethyl-ThPP  (cytosol)
   Genes: (PSMK_RS09070 and PSMK_RS10990) or (PSMK_RS00120 and PSMK_RS00135)
   KEGG R00014

15. alpha-D-Glucose 6-phosphate ketol-isomerase, EC 5.1.3.15, 5.3.1.9
   D-glucose-6-phosphate <-> beta-D-Glucose 6-phosphate  (cytosol)
   Genes: PSMK_RS13205
   KEGG R02739

16. beta-D-Glucose 6-phosphate ketol-isomerase, EC 5.3.1.9
   beta-D-Glucose 6-phosphate <-> D-fructose-6-phosphate  (cytosol)
   Genes: PSMK_RS13205
   KEGG R03321

17. D-glucose 1-epimerase, EC 5.1.3.3
   D-Glucose <-> beta-D-Glucose  (cytosol)
   Genes: PSMK_RS17205
   KEGG R01602

18. alpha-D-Glucose 1-phosphate 1,6-phosphomutase, EC 5.4.2.2, 5.4.2.5
   D-glucose-6-phosphate -> Glucose-1-phosphate  (cytosol)
   KEGG R08639

Genes: PSMK_RS12665, PSMK_RS00120, PSMK_RS00135, PSMK_RS12250, PSMK_RS09205, PSMK_RS08720, PSMK_RS02650, PSMK_RS11280, PSMK_RS13205, PSMK_RS02435, PSMK_RS05985, PSMK_RS05935, PSMK_RS07150, PSMK_RS14815, PSMK_RS13860, PSMK_RS10025, PSMK_RS09070, PSMK_RS10990, PSMK_RS11035, PSMK_RS10790, PSMK_RS17205